Pathway: Carbon metabolism - Pollutimonas sp. M17
KEGG pathway poll01200
Organism: Pollutimonas sp. M17 (Prokaryotes > Bacteria > Betaproteobacteria > Pollutimonas)
The steps and any description are KEGG's general ones. This genome's genes are matched to them by orthology.
Class: Pathway map

[Pentose phosphate pathway (Pentose phosphate cycle) (module M00004, complete in this genome)]
(1) beta-D-Glucose 6-phosphate => D-Glucono-1,5-lactone 6-phosphate. beta-D-Glucose 6-phosphate + NADP+ <=> D-Glucono-1,5-lactone 6-phosphate + NADPH + H+ (R02736, EC 1.1.1.363, 1.1.1.49). Catalysed by glucose-6-phosphate 1-dehydrogenase: zwf (OEG81_05245), zwf (OEG81_09210). Alternatively: beta-D-Glucose 6-phosphate + NAD+ <=> D-Glucono-1,5-lactone 6-phosphate + NADH + H+ (R10907, EC 1.1.1.363). Catalysed by glucose-6-phosphate 1-dehydrogenase: zwf.
(2) D-Glucono-1,5-lactone 6-phosphate => 6-Phospho-D-gluconate. D-Glucono-1,5-lactone 6-phosphate + H2O <=> 6-Phospho-D-gluconate (R02035, EC 3.1.1.31). Catalysed by 6-phosphogluconolactonase: pgl (OEG81_05240); 6-phosphogluconolactonase: OEG81_14810, OEG81_17060.
(3) 6-Phospho-D-gluconate => D-Ribulose 5-phosphate. 6-Phospho-D-gluconate + NADP+ <=> D-Ribulose 5-phosphate + CO2 + NADPH + H+ (R01528, EC 1.1.1.44). Catalysed by 6-phosphogluconate dehydrogenase: gnd (OEG81_09215). Alternatively: 6-Phospho-D-gluconate + NAD+ <=> D-Ribulose 5-phosphate + CO2 + NADH + H+ (R10221, EC 1.1.1.343). Catalysed by 6-phosphogluconate dehydrogenase: gnd.
(4) D-Ribulose 5-phosphate <=> D-Xylulose 5-phosphate (R01529, EC 5.1.3.1). Catalysed by ribulose-phosphate 3-epimerase: rpe (OEG81_01885).
(5) From the product of step 3: D-Ribulose 5-phosphate <=> D-Ribose 5-phosphate. D-Ribose 5-phosphate <=> D-Ribulose 5-phosphate (R01056, EC 5.3.1.6). Catalysed by ribose 5-phosphate isomerase A: rpiA (OEG81_11790).
(6) D-Ribose 5-phosphate + D-Xylulose 5-phosphate <=> Sedoheptulose 7-phosphate + D-Glyceraldehyde 3-phosphate. Sedoheptulose 7-phosphate + D-Glyceraldehyde 3-phosphate <=> D-Ribose 5-phosphate + D-Xylulose 5-phosphate (R01641, EC 2.2.1.1). Catalysed by transketolase: tkt (OEG81_13730).
(7) Sedoheptulose 7-phosphate + D-Glyceraldehyde 3-phosphate <=> D-Erythrose 4-phosphate + D-Fructose 6-phosphate (R08575, EC 2.2.1.2). Catalysed by transaldolase: tal (OEG81_04390).
(8) D-Erythrose 4-phosphate + D-Xylulose 5-phosphate <=> D-Fructose 6-phosphate + D-Glyceraldehyde 3-phosphate. D-Fructose 6-phosphate + D-Glyceraldehyde 3-phosphate <=> D-Erythrose 4-phosphate + D-Xylulose 5-phosphate (R01067, EC 2.2.1.1). Catalysed by transketolase: tkt.
(9) D-Fructose 6-phosphate <=> alpha-D-Glucose 6-phosphate. alpha-D-Glucose 6-phosphate <=> D-Fructose 6-phosphate (R13199, EC 5.3.1.9). Catalysed by glucose-6-phosphate isomerase: pgi (OEG81_00875).
(10) alpha-D-Glucose 6-phosphate <=> beta-D-Glucose 6-phosphate (R02739, EC 5.3.1.9). Catalysed by glucose-6-phosphate isomerase: pgi.

[Citrate cycle (TCA cycle, Krebs cycle) (module M00009, complete in this genome)]
(1) Acetyl-CoA + Oxaloacetate <=> Citrate. Citrate + CoA <=> Acetyl-CoA + H2O + Oxaloacetate (R00351, EC 2.3.3.1, 2.3.3.5). Catalysed by citrate synthase: OEG81_07475, gltA (OEG81_12165), OEG81_15185; 2-methylcitrate synthase: prpC (OEG81_12210).
(2) Citrate => Isocitrate. Citrate <=> cis-Aconitate + H2O (R01325, EC 4.2.1.3). Catalysed by aconitate hydratase: acnA (OEG81_06045), acnA (OEG81_12245); aconitate hydratase 2 / 2-methylisocitrate dehydratase: acnB (OEG81_12240). Then: Isocitrate <=> cis-Aconitate + H2O (R01900, EC 4.2.1.3). Catalysed by aconitate hydratase: acnA; aconitate hydratase 2 / 2-methylisocitrate dehydratase: acnB. Alternatively: Citrate <=> Isocitrate (R01324, EC 4.2.1.3). Catalysed by aconitate hydratase: acnA; aconitate hydratase 2 / 2-methylisocitrate dehydratase: acnB.
(3) Isocitrate => 2-Oxoglutarate. Isocitrate + NADP+ <=> Oxalosuccinate + NADPH + H+ (R01899, EC 1.1.1.42). Catalysed by isocitrate dehydrogenase: icd (OEG81_12930). Then: Oxalosuccinate <=> 2-Oxoglutarate + CO2 (R00268, EC 1.1.1.42). Catalysed by isocitrate dehydrogenase: icd. Alternatively: Isocitrate + NADP+ <=> 2-Oxoglutarate + CO2 + NADPH + H+ (R00267, EC 1.1.1.42). Catalysed by isocitrate dehydrogenase: icd.
(4) 2-Oxoglutarate + Enzyme N6-(lipoyl)lysine => [Dihydrolipoyllysine-residue succinyltransferase] S-succinyldihydrolipoyllysine. 2-Oxoglutarate + Thiamin diphosphate <=> 3-Carboxy-1-hydroxypropyl-ThPP + CO2 (R00621, EC 1.2.4.2). Catalysed by 2-oxoglutarate dehydrogenase E1 component: OEG81_12140. Then: 3-Carboxy-1-hydroxypropyl-ThPP + Enzyme N6-(lipoyl)lysine <=> [Dihydrolipoyllysine-residue succinyltransferase] S-succinyldihydrolipoyllysine + Thiamin diphosphate (R03316, EC 1.2.4.2). Catalysed by 2-oxoglutarate dehydrogenase E1 component: OEG81_12140. Alternatively: 2-Oxoglutarate + Enzyme N6-(lipoyl)lysine <=> [Dihydrolipoyllysine-residue succinyltransferase] S-succinyldihydrolipoyllysine + CO2 (R01700, EC 1.2.4.2). Catalysed by 2-oxoglutarate dehydrogenase E1 component: OEG81_12140.
(5) [Dihydrolipoyllysine-residue succinyltransferase] S-succinyldihydrolipoyllysine => Succinyl-CoA + Enzyme N6-(dihydrolipoyl)lysine. Succinyl-CoA + Enzyme N6-(dihydrolipoyl)lysine <=> CoA + [Dihydrolipoyllysine-residue succinyltransferase] S-succinyldihydrolipoyllysine (R02570, EC 2.3.1.61). Catalysed by 2-oxoglutarate dehydrogenase E2 component (dihydrolipoamide succinyltransferase): odhB (OEG81_12135).
(6) Enzyme N6-(dihydrolipoyl)lysine => Enzyme N6-(lipoyl)lysine. Enzyme N6-(dihydrolipoyl)lysine + NAD+ <=> Enzyme N6-(lipoyl)lysine + NADH + H+ (R07618, EC 1.8.1.4). Catalysed by dihydrolipoyl dehydrogenase: lpdA (OEG81_08075), OEG81_08600, lpdA (OEG81_08640), lpdA (OEG81_12130).
(7) Succinyl-CoA <=> Succinate. ATP + Succinate + CoA <=> ADP + Orthophosphate + Succinyl-CoA (R00405, EC 6.2.1.5). Catalysed by succinyl-CoA synthetase alpha subunit: sucD (OEG81_10315); succinyl-CoA synthetase beta subunit: sucC (OEG81_10320).
(8) Succinate <=> Fumarate. Quinone + Succinate <=> Hydroquinone + Fumarate (R02164, EC 1.3.5.1). Catalysed by succinate dehydrogenase flavoprotein subunit: sdhA (OEG81_12180); succinate dehydrogenase iron-sulfur subunit: OEG81_12175; succinate dehydrogenase cytochrome b subunit: sdhC (OEG81_12190); succinate dehydrogenase membrane anchor subunit: sdhD (OEG81_12185).
(9) Fumarate <=> (S)-Malate. (S)-Malate <=> Fumarate + H2O (R01082, EC 4.2.1.2). Catalysed by fumarate hydratase, class I: OEG81_04170; fumarate hydratase, class II: fumC (OEG81_09240).
(10) (S)-Malate <=> Oxaloacetate. (S)-Malate + NAD+ <=> Oxaloacetate + NADH + H+ (R00342, EC 1.1.1.37). Catalysed by malate dehydrogenase: OEG81_12200.

[Methylcitrate cycle (module M00982, complete in this genome)]
(1) Oxaloacetate + Propanoyl-CoA <=> 2-Methylcitrate. 2-Methylcitrate + CoA <=> Propanoyl-CoA + Oxaloacetate + H2O (R00931, EC 2.3.3.5). Catalysed by 2-methylcitrate synthase: prpC.
(2) 2-Methylcitrate => 2-Methyl-trans-aconitate. 2-Methylcitrate <=> 2-Methyl-trans-aconitate + H2O (R11263, EC 4.2.1.117). Catalysed by 2-methylcitrate dehydratase (2-methyl-trans-aconitate forming): acnD (OEG81_12215).
(3) 2-Methyl-trans-aconitate <=> (Z)-But-2-ene-1,2,3-tricarboxylate (R11264, EC 5.3.3.-). Catalysed by 2-methylaconitate isomerase: prpF (OEG81_12220).
Alternative to steps 2-3: 2-Methylcitrate => (Z)-But-2-ene-1,2,3-tricarboxylate. 2-Methylcitrate <=> (Z)-But-2-ene-1,2,3-tricarboxylate + H2O (R04424, EC 4.2.1.79). Catalysed by 2-methylcitrate dehydratase: OEG81_12225, OEG81_17090.
(4) (Z)-But-2-ene-1,2,3-tricarboxylate <=> (2S,3R)-3-Hydroxybutane-1,2,3-tricarboxylate. (2S,3R)-3-Hydroxybutane-1,2,3-tricarboxylate <=> (Z)-But-2-ene-1,2,3-tricarboxylate + H2O (R04425, EC 4.2.1.99). Catalysed by aconitate hydratase 2 / 2-methylisocitrate dehydratase: acnB; aconitate hydratase A / 2-methylisocitrate dehydratase: acnA.
(5) (2S,3R)-3-Hydroxybutane-1,2,3-tricarboxylate <=> Succinate. (2S,3R)-3-Hydroxybutane-1,2,3-tricarboxylate <=> Pyruvate + Succinate (R00409, EC 4.1.3.30). Catalysed by isocitrate/methylisocitrate lyase: aceA (OEG81_10785); methylisocitrate lyase: prpB (OEG81_12205).
(6) Succinate <=> Fumarate. Reaction R02164 (sdhA, OEG81_12175, sdhC, sdhD), as in step 8 of module M00009.
(7) Fumarate <=> (S)-Malate. Reaction R01082 (OEG81_04170, fumC), as in step 9 of module M00009.
(8) (S)-Malate <=> Oxaloacetate. Reaction R00342 (OEG81_12200), as in step 10 of module M00009.

[Glycolysis, core module involving three-carbon compounds (module M00002, complete in this genome)]
(1) Glycerone phosphate <=> D-Glyceraldehyde 3-phosphate. D-Glyceraldehyde 3-phosphate <=> Glycerone phosphate (R01015, EC 5.3.1.1). Catalysed by triosephosphate isomerase (TIM): tpiA (OEG81_12555).
(2) D-Glyceraldehyde 3-phosphate <=> 3-Phospho-D-glyceroyl phosphate. D-Glyceraldehyde 3-phosphate + Orthophosphate + NAD+ <=> 3-Phospho-D-glyceroyl phosphate + NADH + H+ (R01061, EC 1.2.1.12). Catalysed by glyceraldehyde 3-phosphate dehydrogenase (phosphorylating): gap (OEG81_13725).
(3) 3-Phospho-D-glyceroyl phosphate <=> 3-Phospho-D-glycerate. ATP + 3-Phospho-D-glycerate <=> ADP + 3-Phospho-D-glyceroyl phosphate (R01512, EC 2.7.2.3). Catalysed by phosphoglycerate kinase: OEG81_13720.
(4) 3-Phospho-D-glycerate <=> 2-Phospho-D-glycerate. 2-Phospho-D-glycerate <=> 3-Phospho-D-glycerate (R01518, EC 5.4.2.11). Catalysed by 2,3-bisphosphoglycerate-dependent phosphoglycerate mutase: gpmA (OEG81_16315); 2,3-bisphosphoglycerate-dependent phosphoglycerate mutase: OEG81_04415.
(5) 2-Phospho-D-glycerate <=> Phosphoenolpyruvate. 2-Phospho-D-glycerate <=> Phosphoenolpyruvate + H2O (R00658, EC 4.2.1.11). Catalysed by enolase 1/2/3: eno (OEG81_05865), eno (OEG81_16395).
(6) Phosphoenolpyruvate => Pyruvate. ATP + Pyruvate <=> ADP + Phosphoenolpyruvate (R00200, EC 2.7.1.40). Catalysed by pyruvate kinase: pyk (OEG81_11545).

[Glyoxylate cycle (module M00012, complete in this genome)]
(1) Acetyl-CoA + Oxaloacetate <=> Citrate. Reaction R00351 (OEG81_07475, gltA, OEG81_15185, prpC), as in step 1 of module M00009.
(2) Citrate => cis-Aconitate. Reaction R01325 (acnA, acnB), as in step 2 of module M00009.
(3) cis-Aconitate => Isocitrate. Reaction R01900 (acnA, acnB), as in step 2 of module M00009.
(4) Isocitrate => Glyoxylate. Isocitrate <=> Succinate + Glyoxylate (R00479, EC 4.1.3.1). Catalysed by isocitrate/methylisocitrate lyase: aceA.
(5) Acetyl-CoA + Glyoxylate <=> (S)-Malate. (S)-Malate + CoA <=> Acetyl-CoA + H2O + Glyoxylate (R00472, EC 2.3.3.9). Catalysed by malate synthase: OEG81_00220.
(6) (S)-Malate <=> Oxaloacetate. Reaction R00342 (OEG81_12200), as in step 10 of module M00009.

[Entner-Doudoroff pathway, glucose-6P => glyceraldehyde-3P + pyruvate (module M00008, complete in this genome)]
(1) beta-D-Glucose 6-phosphate => D-Glucono-1,5-lactone 6-phosphate. Reaction R02736 (zwf), as in step 1 of module M00004.
(2) D-Glucono-1,5-lactone 6-phosphate => 6-Phospho-D-gluconate. Reaction R02035 (pgl, OEG81_14810, OEG81_17060), as in step 2 of module M00004.
(3) 6-Phospho-D-gluconate => 2-Dehydro-3-deoxy-6-phospho-D-gluconate. 6-Phospho-D-gluconate <=> 2-Dehydro-3-deoxy-6-phospho-D-gluconate + H2O (R02036, EC 4.2.1.12). Catalysed by phosphogluconate dehydratase: edd (OEG81_05325).
(4) 2-Dehydro-3-deoxy-6-phospho-D-gluconate <=> D-Glyceraldehyde 3-phosphate + Pyruvate (R05605, EC 4.1.2.14). Catalysed by 2-dehydro-3-deoxyphosphogluconate aldolase / (4S)-4-hydroxy-2-oxoglutarate aldolase: eda (OEG81_05320).

[Glycine cleavage system (module M00621, complete in this genome)]
(1) Glycine + Lipoylprotein <=> [Protein]-S8-aminomethyldihydrolipoyllysine + CO2 (R03425, EC 1.4.4.2). Catalysed by glycine cleavage system P protein (glycine dehydrogenase): gcvP (OEG81_14530).
(2) [Protein]-S8-aminomethyldihydrolipoyllysine + Tetrahydrofolate <=> Dihydrolipoylprotein + 5,10-Methylenetetrahydrofolate + Ammonia (R04125, EC 2.1.2.10). Catalysed by glycine cleavage system T protein (aminomethyltransferase): gcvT (OEG81_14540).
(3) Dihydrolipoylprotein => Lipoylprotein. Dihydrolipoylprotein + NAD+ <=> Lipoylprotein + NADH + H+ (R03815, EC 1.8.1.4). Catalysed by dihydrolipoyl dehydrogenase: lpdA, OEG81_08600.
(4) From the substrate of step 2: Glycine + Tetrahydrofolate => Ammonia + 5,10-Methylenetetrahydrofolate. Glycine + Tetrahydrofolate + NAD+ <=> 5,10-Methylenetetrahydrofolate + Ammonia + CO2 + NADH + H+ (R01221, EC 1.4.1.27). Catalysed by glycine cleavage system P protein (glycine dehydrogenase): gcvP; dihydrolipoyl dehydrogenase: lpdA, OEG81_08600; glycine cleavage system T protein (aminomethyltransferase): gcvT; glycine cleavage system H protein: gcvH (OEG81_14535).

[Serine biosynthesis, glycerate-3P => serine (module M00020, complete in this genome)]
(1) 3-Phospho-D-glycerate => 3-Phosphonooxypyruvate. 3-Phospho-D-glycerate + NAD+ <=> 3-Phosphonooxypyruvate + NADH + H+ (R01513, EC 1.1.1.95). Catalysed by D-3-phosphoglycerate dehydrogenase / 2-oxoglutarate reductase: OEG81_05145, OEG81_07455, serA (OEG81_14135), OEG81_14610, OEG81_15150, OEG81_15225.
(2) 3-Phosphonooxypyruvate => O-Phospho-L-serine. O-Phospho-L-serine + 2-Oxoglutarate <=> 3-Phosphonooxypyruvate + L-Glutamate (R04173, EC 2.6.1.52). Catalysed by phosphoserine aminotransferase: serC (OEG81_11065).
(3) O-Phospho-L-serine => L-Serine. O-Phospho-L-serine + H2O <=> L-Serine + Orthophosphate (R00582, EC 3.1.3.3). Catalysed by phosphoserine phosphatase: serB (OEG81_12380).

[Cysteine biosynthesis, serine => cysteine (module M00021, complete in this genome)]
(1) L-Serine => O-Acetyl-L-serine. L-Serine + Acetyl-CoA <=> O-Acetyl-L-serine + CoA (R00586, EC 2.3.1.30). Catalysed by serine O-acetyltransferase: OEG81_07975.
(2) O-Acetyl-L-serine + Hydrogen sulfide => L-Cysteine. O-Acetyl-L-serine + Hydrogen sulfide <=> L-Cysteine + Acetate (R00897, EC 2.5.1.47). Catalysed by cysteine synthase: OEG81_04610.

[Reductive pentose phosphate cycle (Calvin cycle) (module M00165, partly present)]
(1) CO2 + D-Ribulose 1,5-bisphosphate => 3-Phospho-D-glycerate. Reaction R00024. No gene is listed for this step.
(2) 3-Phospho-D-glycerate <=> 3-Phospho-D-glyceroyl phosphate. Reaction R01512 (OEG81_13720), as in step 3 of module M00002.
(3) 3-Phospho-D-glyceroyl phosphate <=> D-Glyceraldehyde 3-phosphate. Reaction R01061 (gap), as in step 2 of module M00002.
(4) D-Glyceraldehyde 3-phosphate <=> Glycerone phosphate. Reaction R01015 (tpiA), as in step 1 of module M00002.
(5) D-Glyceraldehyde 3-phosphate + Glycerone phosphate <=> D-Fructose 1,6-bisphosphate. D-Fructose 1,6-bisphosphate <=> Glycerone phosphate + D-Glyceraldehyde 3-phosphate (R01068, EC 4.1.2.13). Catalysed by fructose-bisphosphate aldolase, class II: fba (OEG81_13700).
(6) D-Fructose 1,6-bisphosphate => D-Fructose 6-phosphate. D-Fructose 1,6-bisphosphate + H2O <=> D-Fructose 6-phosphate + Orthophosphate (R00762, EC 3.1.3.11). Catalysed by fructose-1,6-bisphosphatase I: OEG81_11485.
(7) D-Fructose 6-phosphate + D-Glyceraldehyde 3-phosphate <=> D-Erythrose 4-phosphate + D-Xylulose 5-phosphate. Reaction R01067 (tkt), as in step 8 of module M00004.
(8) D-Erythrose 4-phosphate + Glycerone phosphate => Sedoheptulose 1,7-bisphosphate. Sedoheptulose 1,7-bisphosphate <=> Glycerone phosphate + D-Erythrose 4-phosphate (R01829, EC 4.1.2.13). Catalysed by fructose-bisphosphate aldolase, class II: fba.
(9) From the product of step 7: D-Erythrose 4-phosphate + D-Fructose 6-phosphate <=> Sedoheptulose 7-phosphate + D-Glyceraldehyde 3-phosphate. Reaction R08575 (tal), as in step 7 of module M00004.
(10) From the product of step 8: Sedoheptulose 1,7-bisphosphate => Sedoheptulose 7-phosphate. Reaction R01845. No gene is listed for this step.
(11) Sedoheptulose 7-phosphate + D-Glyceraldehyde 3-phosphate <=> D-Ribose 5-phosphate + D-Xylulose 5-phosphate. Reaction R01641 (tkt), as in step 6 of module M00004.
(12) D-Ribose 5-phosphate <=> D-Ribulose 5-phosphate. Reaction R01056 (rpiA), as in step 5 of module M00004.
(13) From the product of step 11: D-Xylulose 5-phosphate <=> D-Ribulose 5-phosphate. Reaction R01529 (rpe), as in step 4 of module M00004.
(14) D-Ribulose 5-phosphate => D-Ribulose 1,5-bisphosphate. Reaction R01523. No gene is listed for this step.

[Photorespiration (module M00532, partly present)]
(1) D-Ribulose 1,5-bisphosphate => 2-Phosphoglycolate + 3-Phospho-D-glycerate. Reaction R03140. No gene is listed for this step.
(2) 2-Phosphoglycolate => Glycolate. Reaction R01334. No gene is listed for this step.
(3) Glycolate + Oxygen => Glyoxylate + Hydrogen peroxide. Reaction R00475. No gene is listed for this step.
(4) Hydrogen peroxide => Oxygen. 2 Hydrogen peroxide <=> Oxygen + 2 H2O (R00009, EC 1.11.1.6). Catalysed by catalase: OEG81_09020, OEG81_18015.
(5) From the product of step 3: Glyoxylate + L-Glutamate => 2-Oxoglutarate + Glycine. Glycine + 2-Oxoglutarate <=> Glyoxylate + L-Glutamate (R00372, EC 2.6.1.44). Catalysed by alanine-glyoxylate transaminase / serine-glyoxylate transaminase / serine-pyruvate transaminase: OEG81_11570.
Alternative to step 5: Glyoxylate => Glycine. L-Alanine + Glyoxylate <=> Pyruvate + Glycine (R00369, EC 2.6.1.44). Catalysed by alanine-glyoxylate transaminase / serine-glyoxylate transaminase / serine-pyruvate transaminase: OEG81_11570.
(6) Glycine => L-Serine. 5,10-Methylenetetrahydrofolate + Glycine + H2O <=> Tetrahydrofolate + L-Serine (R00945, EC 2.1.2.1). Catalysed by glycine hydroxymethyltransferase: OEG81_02970, OEG81_15170.
(7) L-Serine + Glyoxylate <=> Hydroxypyruvate + Glycine (R00588, EC 2.6.1.45). Catalysed by alanine-glyoxylate transaminase / serine-glyoxylate transaminase / serine-pyruvate transaminase: OEG81_11570.
(8) Hydroxypyruvate => D-Glycerate. D-Glycerate + NAD+ <=> Hydroxypyruvate + NADH + H+ (R01388, EC 1.1.1.29). Catalysed by glycerate dehydrogenase: OEG81_09270.
(9) D-Glycerate => 3-Phospho-D-glycerate. Reaction R01514. No gene is listed for this step.
(10) From the product of step 7: Glycine => Ammonia. Reaction R01221 (gcvP, lpdA, OEG81_08600, gcvT, gcvH), as in step 4 of module M00621.

[C4-dicarboxylic acid cycle, NADP - malic enzyme type (module M00172, partly present)]
(1) Phosphoenolpyruvate => Oxaloacetate. Orthophosphate + Oxaloacetate <=> H2O + Phosphoenolpyruvate + CO2 (R00345, EC 4.1.1.31). Catalysed by phosphoenolpyruvate carboxylase: ppc (OEG81_15435).
(2) Oxaloacetate <=> (S)-Malate. Reaction R00343. No gene is listed for this step.
(3) (S)-Malate <=> Pyruvate + CO2. (S)-Malate + NADP+ <=> Pyruvate + CO2 + NADPH + H+ (R00216, EC 1.1.1.40). Catalysed by malate dehydrogenase (oxaloacetate-decarboxylating)(NADP+): OEG81_12145, OEG81_13750, OEG81_13965.
(4) Pyruvate => Phosphoenolpyruvate. Reaction R00206. No gene is listed for this step.

[Further reactions]
Acetyl-CoA => Malonyl-CoA. ATP + Acetyl-CoA + HCO3- <=> ADP + Orthophosphate + Malonyl-CoA (R00742, EC 6.4.1.2). Catalysed by acetyl-CoA carboxylase, biotin carboxylase subunit: accC (OEG81_02790); acetyl-CoA carboxylase carboxyl transferase subunit alpha: OEG81_05005; acetyl-CoA carboxylase carboxyl transferase subunit beta: accD (OEG81_05465); acetyl-CoA carboxylase biotin carboxyl carrier protein: accB (OEG81_02785).
Crotonoyl-CoA <=> (S)-3-Hydroxybutanoyl-CoA. (S)-3-Hydroxybutanoyl-CoA <=> Crotonoyl-CoA + H2O (R03026, EC 4.2.1.150). Catalysed by short-chain-enoyl-CoA hydratase: OEG81_00815.
(S)-3-Hydroxybutanoyl-CoA <=> Acetoacetyl-CoA. (S)-3-Hydroxybutanoyl-CoA + NAD+ <=> Acetoacetyl-CoA + NADH + H+ (R01975, EC 1.1.1.35). Catalysed by 3-hydroxyacyl-CoA dehydrogenase: OEG81_00850.
Acetoacetyl-CoA <=> Acetyl-CoA. 2 Acetyl-CoA <=> CoA + Acetoacetyl-CoA (R00238, EC 2.3.1.9). Catalysed by acetyl-CoA C-acetyltransferase: OEG81_00345, OEG81_08210, OEG81_08520.
Pyruvate => Phosphoenolpyruvate. ATP + Pyruvate + H2O <=> AMP + Phosphoenolpyruvate + Orthophosphate (R00199, EC 2.7.9.2). Catalysed by pyruvate, water dikinase: ppsA (OEG81_08780).
Acetoacetyl-CoA <=> (R)-3-Hydroxybutanoyl-CoA. (R)-3-Hydroxybutanoyl-CoA + NADP+ <=> Acetoacetyl-CoA + NADPH + H+ (R01977, EC 1.1.1.36). Catalysed by acetoacetyl-CoA reductase: phbB (OEG81_12080).
alpha-D-Glucose => alpha-D-Glucose 6-phosphate. ATP + alpha-D-Glucose <=> ADP + alpha-D-Glucose 6-phosphate (R01786, EC 2.7.1.2). Catalysed by glucokinase: OEG81_05235.
Acetate => Acetyl-CoA. ATP + Acetate + CoA <=> AMP + Diphosphate + Acetyl-CoA (R00235, EC 6.2.1.1). Catalysed by acetyl-CoA synthetase: acs (OEG81_04545), OEG81_04580, acs (OEG81_05690), OEG81_05885.
10-Formyltetrahydrofolate => 5,10-Methenyltetrahydrofolate. 5,10-Methenyltetrahydrofolate + H2O <=> 10-Formyltetrahydrofolate + H+ (R01655, EC 3.5.4.9). Catalysed by methylenetetrahydrofolate dehydrogenase (NADP+) / methenyltetrahydrofolate cyclohydrolase: folD (OEG81_08615).
5,10-Methenyltetrahydrofolate => 5,10-Methylenetetrahydrofolate. 5,10-Methylenetetrahydrofolate + NADP+ <=> 5,10-Methenyltetrahydrofolate + NADPH (R01220, EC 1.5.1.5). Catalysed by methylenetetrahydrofolate dehydrogenase (NADP+) / methenyltetrahydrofolate cyclohydrolase: folD.
5,10-Methylenetetrahydrofolate => 5-Methyltetrahydrofolate. 5-Methyltetrahydrofolate + NAD+ <=> 5,10-Methylenetetrahydrofolate + NADH + H+ (R07168, EC 1.5.1.54). Catalysed by methylenetetrahydrofolate reductase (NADH): metF (OEG81_01810).
3-Oxopropanoate => Acetyl-CoA. 3-Oxopropanoate + CoA + NAD+ <=> Acetyl-CoA + CO2 + NADH + H+ (R00705, EC 1.2.1.18, 1.2.1.27). Catalysed by malonate-semialdehyde dehydrogenase (acetylating) / methylmalonate-semialdehyde dehydrogenase: OEG81_05660, OEG81_09250.
3-Oxopropanoate => Acetyl-CoA. 3-Oxopropanoate + CoA + NADP+ <=> Acetyl-CoA + CO2 + NADPH + H+ (R00706, EC 1.2.1.18). Catalysed by malonate-semialdehyde dehydrogenase (acetylating) / methylmalonate-semialdehyde dehydrogenase: OEG81_05660, OEG81_09250.
2-Dehydro-3-deoxy-D-gluconate => 2-Dehydro-3-deoxy-6-phospho-D-gluconate. ATP + 2-Dehydro-3-deoxy-D-gluconate <=> ADP + 2-Dehydro-3-deoxy-6-phospho-D-gluconate (R01541, EC 2.7.1.45). Catalysed by 2-dehydro-3-deoxygluconokinase: OEG81_05310.
D-Ribose 5-phosphate <=> 5-Phospho-alpha-D-ribose 1-diphosphate. ATP + D-Ribose 5-phosphate <=> AMP + 5-Phospho-alpha-D-ribose 1-diphosphate (R01049, EC 2.7.6.1). Catalysed by ribose-phosphate pyrophosphokinase: OEG81_14295.
2-Oxoglutarate <=> L-Glutamate. L-Glutamate + NADP+ + H2O <=> 2-Oxoglutarate + Ammonia + NADPH + H+ (R00248, EC 1.4.1.3). Catalysed by glutamate dehydrogenase (NAD(P)+): OEG81_16585.
Pyruvate => Acetyl-CoA. Pyruvate + CoA + NAD+ <=> Acetyl-CoA + CO2 + NADH + H+ (R00209, EC 1.2.1.104). Catalysed by pyruvate dehydrogenase E1 component: mdeB (OEG81_00945), aceE (OEG81_08630); dihydrolipoyl dehydrogenase: lpdA, OEG81_08600; pyruvate dehydrogenase E2 component (dihydrolipoyllysine-residue acetyltransferase): aceF (OEG81_08635).
Succinate semialdehyde <=> 4-Hydroxybutanoic acid. 4-Hydroxybutanoic acid + NAD+ <=> Succinate semialdehyde + NADH + H+ (R01644, EC 1.1.1.61). Catalysed by 4-hydroxybutyrate dehydrogenase: OEG81_01465, OEG81_17500; 4-hydroxybutyrate dehydrogenase / sulfolactaldehyde 3-reductase: OEG81_00905.
(S)-3-Hydroxybutanoyl-CoA <=> Acetoacetyl-CoA. (S)-3-Hydroxybutanoyl-CoA + NADP+ <=> Acetoacetyl-CoA + NADPH + H+ (R01976, EC 1.1.1.157). Catalysed by 3-hydroxybutyryl-CoA dehydrogenase: OEG81_02390, OEG81_05155.
2-Oxoglutarate => Succinyl-CoA. 2-Oxoglutarate + CoA + NAD+ <=> Succinyl-CoA + CO2 + NADH + H+ (R08549, EC 1.2.1.105). Catalysed by 2-oxoglutarate dehydrogenase E1 component: OEG81_12140; dihydrolipoyl dehydrogenase: lpdA, OEG81_08600; 2-oxoglutarate dehydrogenase E2 component (dihydrolipoamide succinyltransferase): odhB.
alpha-D-Glucose 6-phosphate <=> beta-D-Fructose 6-phosphate (R02740, EC 5.3.1.9). Catalysed by glucose-6-phosphate isomerase: pgi.
L-Serine => Ammonia + Pyruvate. L-Serine <=> Pyruvate + Ammonia (R00220, EC 4.3.1.17, 4.3.1.19). Catalysed by L-serine dehydratase: OEG81_09850; threonine dehydratase: ilvA (OEG81_16195).
Formate => CO2. Formate + NAD+ <=> H+ + CO2 + NADH (R00519, EC 1.17.1.9). Catalysed by formate dehydrogenase major subunit: fdhF (OEG81_14055); formate dehydrogenase iron-sulfur subunit: OEG81_14050; formate dehydrogenase subunit delta: OEG81_14065; formate dehydrogenase subunit gamma: OEG81_14045.
D-Gluconic acid => 6-Phospho-D-gluconate. ATP + D-Gluconic acid <=> ADP + 6-Phospho-D-gluconate (R01737, EC 2.7.1.12). Catalysed by gluconokinase: OEG81_00300.
Formaldehyde => Formate. S-Formylglutathione + H2O <=> Formate + Glutathione (R00527, EC 3.1.2.12). Catalysed by S-formylglutathione hydrolase: fghA (OEG81_17370).
Formaldehyde => Formate. S-(Hydroxymethyl)glutathione + NAD+ <=> S-Formylglutathione + NADH + H+ (R06983, EC 1.1.1.284). Catalysed by S-(hydroxymethyl)glutathione dehydrogenase / alcohol dehydrogenase: OEG81_17375.
D-Glucono-1,5-lactone => D-Gluconic acid. D-Glucono-1,5-lactone + H2O <=> D-Gluconic acid (R01519, EC 3.1.1.17). Catalysed by gluconolactonase: OEG81_01990, OEG81_06055, OEG81_14925.

[Modules complete in this genome]
Serine biosynthesis, glycerate-3P => serine (M00020)
Cysteine biosynthesis, serine => cysteine (M00021)
Citrate cycle, first carbon oxidation, oxaloacetate => 2-oxoglutarate (M00010)
Citrate cycle, second carbon oxidation, 2-oxoglutarate => oxaloacetate (M00011)
Glyoxylate cycle (M00012)
Glycolysis, core module involving three-carbon compounds (M00002)
Pentose phosphate pathway (Pentose phosphate cycle) (M00004)
PRPP biosynthesis, ribose-5P => PRPP (M00005)
Pentose phosphate pathway, oxidative phase, glucose-6P => ribulose-5P (M00006)
Pentose phosphate pathway, non-oxidative phase, fructose-6P => ribose-5P (M00007)
Entner-Doudoroff pathway, glucose-6P => glyceraldehyde-3P + pyruvate (M00008)
Citrate cycle (TCA cycle, Krebs cycle) (M00009)
Glycine cleavage system (M00621)
CAM (Crassulacean acid metabolism), dark (M00168)
Pyruvate oxidation, pyruvate => acetyl-CoA (M00307)
Methylcitrate cycle (M00982)
